Organism: Acetomicrobium hydrogeniformans
Category: Metabolite Pathway / Metabolic
Propagated by homology from SMP0000854

## Summary
Beta-D-glucuronosides, D-glucuronate and D-fructuronate can be used as a source of carbon for E.coli. They are imported into E.coli's periplasmic space by membrane-associated protein (UidC/gusC), and are further imported into cytoplasm by hydrogen symporter. Beta-glucuronides undergoes hydrolysis by beta-D-glucuronidase to form D-glucuronate. D-glucuronate is isomerized by D-glucuronate isomerase to form D-fructuronate. D-fructuronate is further reduced to D-mannonate by D-mannonate oxidoreductase. D-mannonate dehydratase dehydrated to yield 2-dehydro-3-deoxy-D-gluconate. At this point, a common enzyme, 2-keto-3-deoxygluconokinase, phosphorylates 2-dehydro-3-deoxy-D-gluconate to yield 2-dehydro-3-deoxy-D-gluconate-6-phosphate. This product is then process by KHG/KDPG aldolase which in turn produces D-Glyceraldehyde 3-phosphate and Pyruvic Acid which then go into their respective sub pathways: glycolysis and pyruvate dehydrogenase. The pathway can also start from 3 other points: a hydrogen ion symporter (gluconate/fructuronate transporter GntP) of D-fructuronate, a hydrogen ion symporter (Hexuronate transporter) of aldehydo-D-galacturonate that spontaneously turns into D-tagaturonate. This compound can also be obtained by the reaction of aldehydo-L-galactonate with a NAD dependent l-galactonate oxidoreductase resulting in the release of NADH, hydrogen ion. Tagaturonate then undergoes an NADH-dependent reduction to D-altronate through an altronate oxidoreductase. D-altronate undergoes dehydration to yield 2-dehydro-3-deoxy-D-gluconate, the third and last point where the reaction can start from a hydrogen symporter of a 2-dehydro-3-deoy-D-gluconate.

Pathway: Hexuronide and Hexuronate Degradation (SMP0430418, PW471104)